The Consensus Genome-Scale Metabolic Model of Yeast (SystemsBioinformatics/pub-data): Glycerolipid metabolism (part 1 of 3)
Organism: Saccharomyces cerevisiae S288C
331 reactions and 29 genes.

- 2-methylbutanal + H+ + NADPH => 2-methylbutanol + NADP(+) in the cytoplasm. aldehyde dehydrogenase (2-methylbutanol, NADP) (EC 1.1.1.-, 1.1.1.2), encoded by ADH7 or YPR1 or ADH6.
- acetaldehyde + H2O + NADP(+) => acetate + 2 H+ + NADPH in the cytoplasm. aldehyde dehydrogenase (acetaldehyde, NADP) (EC 1.2.1.4), encoded by ALD6.
- H2O + indol-3-ylacetaldehyde + NADP(+) => 2 H+ + indole-3-acetate + NADPH in the cytoplasm. aldehyde dehydrogenase (indole-3-acetaldehyde, NADP) (EC 1.2.1.4), encoded by ALD6.
- glycerol + NADP(+) => glycerone + H+ + NADPH in the cytoplasm. glycerol dehydrogenase (NADP-dependent) (EC 1.1.1.156), encoded by GCY1. Closed in the default model.
- ATP + glycerone => ADP + dihydroxyacetone phosphate + H+ in the cytoplasm. dihydroxyacetone kinase (EC 2.7.1.28, 2.7.1.29), encoded by DAK2 or DAK1.
- H+ + NADPH + phenylacetaldehyde => 2-phenylethanol + NADP(+) in the cytoplasm. aldehyde dehydrogenase (2-phenylethanol, NADP) (EC 1.1.1.2), encoded by ADH7 or ADH6.
- acetaldehyde + H2O + NAD => acetate + 2 H+ + NADH in the mitochondrion. aldehyde dehydrogenase (acetylaldehyde, NAD) (EC 1.2.1.5), encoded by ALD4.
- acetaldehyde + H2O + NADP(+) => acetate + 2 H+ + NADPH in the mitochondrion. aldehyde dehydrogenase (acetylaldehyde, NADP) (EC 1.2.1.5), encoded by ALD5 or ALD4.
- H2O + indol-3-ylacetaldehyde + NAD => 2 H+ + indole-3-acetate + NADH in the mitochondrion. aldehyde dehydrogenase (indole-3-acetaldehyde, NAD) (EC 1.2.1.5), encoded by ALD4.
- H2O + indol-3-ylacetaldehyde + NADP(+) => 2 H+ + indole-3-acetate + NADPH in the mitochondrion. aldehyde dehydrogenase (indole-3-acetaldehyde, NADP) (EC 1.2.1.5), encoded by ALD5 or ALD4.
- 3-methylbutanal + H+ + NADPH => isoamylol + NADP(+) in the cytoplasm. aldehyde dehydrogenase (isoamyl alcohol, NADP) (EC 1.1.1.2), encoded by ADH7 or ADH6. NOTES: MetaNetX ID curated (PR #220)
- H+ + isobutyraldehyde + NADPH => isobutanol + NADP(+) in the cytoplasm. aldehyde dehydrogenase (isobutyl alcohol, NADP) (EC 1.1.1.2), encoded by ADH7 or ADH6.
- 4-aminobutanal + H2O + NAD => gamma-aminobutyrate + 2 H+ + NADH in the mitochondrion. Aminobutyraldehyde dehydrogenase (EC 1.2.1.5), encoded by ALD4.
- 2 H+ + palmitoyl-CoA + glycerol 3-phosphate => CoA + 1-acyl-sn-glycerol 3-phosphate (16:0) in the endoplasmic reticulum membrane. glycerol-3-phosphate acyltransferase (16:0), ER membrane (EC 2.3.1.15, 2.3.1.42), encoded by SCT1 or GPT2. NOTES: model.S(1281,1000) curated (PR #222)
- palmitoleoyl-CoA(4-) + 1-acyl-sn-glycerol 3-phosphate (16:0) => CoA + phosphatidate (1-16:0, 2-16:1) in the endoplasmic reticulum membrane. 1-acyl-sn-glycerol-3-phosphate acyltransferase (1-16:0, 2-16:1), ER membrane (EC 2.3.1.23, 2.3.1.51), encoded by ALE1.
- H2O + phosphatidate (1-16:0, 2-16:1) => 2 H+ + phosphate + diglyceride (1-16:0, 2-16:1) in the endoplasmic reticulum membrane. PA phosphatase (1-16:0, 2-16:1), ER membrane (EC 3.1.3.4), encoded by PAH1. NOTES: model.S(1281,1036) curated (PR #222)
- palmitoyl-CoA + diglyceride (1-16:0, 2-16:1) => CoA + triglyceride (1-16:0, 2-16:1, 3-16:0) in the endoplasmic reticulum membrane. diacylglycerol acyltransferase (1-16:0, 2-16:1, 3-16:0), ER membrane (EC 2.3.1.20, 2.3.1.22, 2.3.1.26), encoded by ARE1 or ARE2 or DGA1.
- palmitoleoyl-CoA(4-) + diglyceride (1-16:0, 2-16:1) => CoA + triglyceride (1-16:0, 2-16:1, 3-16:1) in the endoplasmic reticulum membrane. diacylglycerol acyltransferase (1-16:0, 2-16:1, 3-16:1), ER membrane (EC 2.3.1.20, 2.3.1.22, 2.3.1.26), encoded by ARE1 or ARE2 or DGA1.
- diglyceride (1-16:0, 2-16:1) + phosphatidylethanolamine (1-16:0, 2-16:1) <=> triglyceride (1-16:0, 2-16:1, 3-16:1) + 1-acylglycerophosphoethanolamine (16:0) in the endoplasmic reticulum membrane. PE (1-16:0, 2-16:1) diacylglycerol (1-16:0, 2-16:1) acyltransferase, ER membrane (EC 2.3.1.158), encoded by LRO1.
- diglyceride (1-16:0, 2-16:1) + phosphatidylethanolamine (1-16:0, 2-18:1) <=> triglyceride (1-16:0, 2-16:1, 3-18:1) + 1-acylglycerophosphoethanolamine (16:0) in the endoplasmic reticulum membrane. PE (1-16:0, 2-18:1) diacylglycerol (1-16:0, 2-16:1) acyltransferase, ER membrane (EC 2.3.1.158), encoded by LRO1.
- diglyceride (1-16:1, 2-16:1) + phosphatidylethanolamine (1-16:0, 2-16:1) <=> triglyceride (1-16:1, 2-16:1, 3-16:1) + 1-acylglycerophosphoethanolamine (16:0) in the endoplasmic reticulum membrane. PE (1-16:0, 2-16:1) diacylglycerol (1-16:1, 2-16:1) acyltransferase, ER membrane (EC 2.3.1.158), encoded by LRO1.
- diglyceride (1-16:1, 2-16:1) + phosphatidylethanolamine (1-16:0, 2-18:1) <=> triglyceride (1-16:1, 2-16:1, 3-18:1) + 1-acylglycerophosphoethanolamine (16:0) in the endoplasmic reticulum membrane. PE (1-16:0, 2-18:1) diacylglycerol (1-16:1, 2-16:1) acyltransferase, ER membrane (EC 2.3.1.158), encoded by LRO1.
- diglyceride (1-18:0, 2-16:1) + phosphatidylethanolamine (1-16:0, 2-16:1) <=> triglyceride (1-18:0, 2-16:1, 3-16:1) + 1-acylglycerophosphoethanolamine (16:0) in the endoplasmic reticulum membrane. PE (1-16:0, 2-16:1) diacylglycerol (1-18:0, 2-16:1) acyltransferase, ER membrane (EC 2.3.1.158), encoded by LRO1.
- diglyceride (1-18:0, 2-16:1) + phosphatidylethanolamine (1-16:0, 2-18:1) <=> triglyceride (1-18:0, 2-16:1, 3-18:1) + 1-acylglycerophosphoethanolamine (16:0) in the endoplasmic reticulum membrane. PE (1-16:0, 2-18:1) diacylglycerol (1-18:0, 2-16:1) acyltransferase, ER membrane (EC 2.3.1.158), encoded by LRO1.
- diglyceride (1-18:1, 2-16:1) + phosphatidylethanolamine (1-16:0, 2-16:1) <=> triglyceride (1-18:1, 2-16:1, 3-16:1) + 1-acylglycerophosphoethanolamine (16:0) in the endoplasmic reticulum membrane. PE (1-16:0, 2-16:1) diacylglycerol (1-18:1, 2-16:1) acyltransferase, ER membrane (EC 2.3.1.158), encoded by LRO1.
- diglyceride (1-18:1, 2-16:1) + phosphatidylethanolamine (1-16:0, 2-18:1) <=> triglyceride (1-18:1, 2-16:1, 3-18:1) + 1-acylglycerophosphoethanolamine (16:0) in the endoplasmic reticulum membrane. PE (1-16:0, 2-18:1) diacylglycerol (1-18:1, 2-16:1) acyltransferase, ER membrane (EC 2.3.1.158), encoded by LRO1.
- diglyceride (1-16:0, 2-18:1) + phosphatidylethanolamine (1-16:0, 2-16:1) <=> triglyceride (1-16:0, 2-18:1, 3-16:1) + 1-acylglycerophosphoethanolamine (16:0) in the endoplasmic reticulum membrane. PE (1-16:0, 2-16:1) diacylglycerol (1-16:0, 2-18:1) acyltransferase, ER membrane (EC 2.3.1.158), encoded by LRO1.
- diglyceride (1-16:0, 2-18:1) + phosphatidylethanolamine (1-16:0, 2-18:1) <=> triglyceride (1-16:0, 2-18:1, 3-18:1) + 1-acylglycerophosphoethanolamine (16:0) in the endoplasmic reticulum membrane. PE (1-16:0, 2-18:1) diacylglycerol (1-16:0, 2-18:1) acyltransferase, ER membrane (EC 2.3.1.158), encoded by LRO1.
- diglyceride (1-16:1, 2-18:1) + phosphatidylethanolamine (1-16:0, 2-16:1) <=> triglyceride (1-16:1, 2-18:1, 3-16:1) + 1-acylglycerophosphoethanolamine (16:0) in the endoplasmic reticulum membrane. PE (1-16:0, 2-16:1) diacylglycerol (1-16:1, 2-18:1) acyltransferase, ER membrane (EC 2.3.1.158), encoded by LRO1.
- diglyceride (1-16:1, 2-18:1) + phosphatidylethanolamine (1-16:0, 2-18:1) <=> triglyceride (1-16:1, 2-18:1, 3-18:1) + 1-acylglycerophosphoethanolamine (16:0) in the endoplasmic reticulum membrane. PE (1-16:0, 2-18:1) diacylglycerol (1-16:1, 2-18:1) acyltransferase, ER membrane (EC 2.3.1.158), encoded by LRO1.
- diglyceride (1-18:0, 2-18:1) + phosphatidylethanolamine (1-16:0, 2-16:1) <=> triglyceride (1-18:0, 2-18:1, 3-16:1) + 1-acylglycerophosphoethanolamine (16:0) in the endoplasmic reticulum membrane. PE (1-16:0, 2-16:1) diacylglycerol (1-18:0, 2-18:1) acyltransferase, ER membrane (EC 2.3.1.158), encoded by LRO1.
- diglyceride (1-18:0, 2-18:1) + phosphatidylethanolamine (1-16:0, 2-18:1) <=> triglyceride (1-18:0, 2-18:1, 3-18:1) + 1-acylglycerophosphoethanolamine (16:0) in the endoplasmic reticulum membrane. PE (1-16:0, 2-18:1) diacylglycerol (1-18:0, 2-18:1) acyltransferase, ER membrane (EC 2.3.1.158), encoded by LRO1.
- diglyceride (1-18:1, 2-18:1) + phosphatidylethanolamine (1-16:0, 2-16:1) <=> triglyceride (1-18:1, 2-18:1, 3-16:1) + 1-acylglycerophosphoethanolamine (16:0) in the endoplasmic reticulum membrane. PE (1-16:0, 2-16:1) diacylglycerol (1-18:1, 2-18:1) acyltransferase, ER membrane (EC 2.3.1.158), encoded by LRO1.
- diglyceride (1-18:1, 2-18:1) + phosphatidylethanolamine (1-16:0, 2-18:1) <=> triglyceride (1-18:1, 2-18:1, 3-18:1) + 1-acylglycerophosphoethanolamine (16:0) in the endoplasmic reticulum membrane. PE (1-16:0, 2-18:1) diacylglycerol (1-18:1, 2-18:1) acyltransferase, ER membrane (EC 2.3.1.158), encoded by LRO1.
- diglyceride (1-18:1, 2-18:1) + phosphatidylethanolamine (1-16:1, 2-18:1) <=> triglyceride (1-18:1, 2-18:1, 3-18:1) + 1-acylglycerophosphoethanolamine (16:1) in the endoplasmic reticulum membrane. PE (1-16:1, 2-18:1) diacylglycerol (1-18:1, 2-18:1) acyltransferase, ER membrane (EC 2.3.1.158), encoded by LRO1.
- diglyceride (1-16:0, 2-16:1) + phosphatidylethanolamine (1-16:1, 2-16:1) <=> triglyceride (1-16:0, 2-16:1, 3-16:1) + 1-acylglycerophosphoethanolamine (16:1) in the endoplasmic reticulum membrane. PE (1-16:1, 2-16:1) diacylglycerol (1-16:0, 2-16:1) acyltransferase, ER membrane (EC 2.3.1.158), encoded by LRO1.
- diglyceride (1-16:0, 2-16:1) + phosphatidylethanolamine (1-16:1, 2-18:1) <=> triglyceride (1-16:0, 2-16:1, 3-18:1) + 1-acylglycerophosphoethanolamine (16:1) in the endoplasmic reticulum membrane. PE (1-16:1, 2-18:1) diacylglycerol (1-16:0, 2-16:1) acyltransferase, ER membrane (EC 2.3.1.158), encoded by LRO1.
- diglyceride (1-16:1, 2-16:1) + phosphatidylethanolamine (1-16:1, 2-16:1) <=> triglyceride (1-16:1, 2-16:1, 3-16:1) + 1-acylglycerophosphoethanolamine (16:1) in the endoplasmic reticulum membrane. PE (1-16:1, 2-16:1) diacylglycerol (1-16:1, 2-16:1) acyltransferase, ER membrane (EC 2.3.1.158), encoded by LRO1.
- diglyceride (1-16:1, 2-16:1) + phosphatidylethanolamine (1-16:1, 2-18:1) <=> triglyceride (1-16:1, 2-16:1, 3-18:1) + 1-acylglycerophosphoethanolamine (16:1) in the endoplasmic reticulum membrane. PE (1-16:1, 2-18:1) diacylglycerol (1-16:1, 2-16:1) acyltransferase, ER membrane (EC 2.3.1.158), encoded by LRO1.
- diglyceride (1-18:0, 2-16:1) + phosphatidylethanolamine (1-16:1, 2-16:1) <=> triglyceride (1-18:0, 2-16:1, 3-16:1) + 1-acylglycerophosphoethanolamine (16:1) in the endoplasmic reticulum membrane. PE (1-16:1, 2-16:1) diacylglycerol (1-18:0, 2-16:1) acyltransferase, ER membrane (EC 2.3.1.158), encoded by LRO1.
- diglyceride (1-18:0, 2-16:1) + phosphatidylethanolamine (1-16:1, 2-18:1) <=> triglyceride (1-18:0, 2-16:1, 3-18:1) + 1-acylglycerophosphoethanolamine (16:1) in the endoplasmic reticulum membrane. PE (1-16:1, 2-18:1) diacylglycerol (1-18:0, 2-16:1) acyltransferase, ER membrane (EC 2.3.1.158), encoded by LRO1.
- diglyceride (1-18:1, 2-16:1) + phosphatidylethanolamine (1-16:1, 2-16:1) <=> triglyceride (1-18:1, 2-16:1, 3-16:1) + 1-acylglycerophosphoethanolamine (16:1) in the endoplasmic reticulum membrane. PE (1-16:1, 2-16:1) diacylglycerol (1-18:1, 2-16:1) acyltransferase, ER membrane (EC 2.3.1.158), encoded by LRO1.
- diglyceride (1-18:1, 2-16:1) + phosphatidylethanolamine (1-16:1, 2-18:1) <=> triglyceride (1-18:1, 2-16:1, 3-18:1) + 1-acylglycerophosphoethanolamine (16:1) in the endoplasmic reticulum membrane. PE (1-16:1, 2-18:1) diacylglycerol (1-18:1, 2-16:1) acyltransferase, ER membrane (EC 2.3.1.158), encoded by LRO1.
- diglyceride (1-16:0, 2-18:1) + phosphatidylethanolamine (1-16:1, 2-16:1) <=> triglyceride (1-16:0, 2-18:1, 3-16:1) + 1-acylglycerophosphoethanolamine (16:1) in the endoplasmic reticulum membrane. PE (1-16:1, 2-16:1) diacylglycerol (1-16:0, 2-18:1) acyltransferase, ER membrane (EC 2.3.1.158), encoded by LRO1.
- diglyceride (1-16:0, 2-18:1) + phosphatidylethanolamine (1-16:1, 2-18:1) <=> triglyceride (1-16:0, 2-18:1, 3-18:1) + 1-acylglycerophosphoethanolamine (16:1) in the endoplasmic reticulum membrane. PE (1-16:1, 2-18:1) diacylglycerol (1-16:0, 2-18:1) acyltransferase, ER membrane (EC 2.3.1.158), encoded by LRO1.
- diglyceride (1-16:1, 2-18:1) + phosphatidylethanolamine (1-16:1, 2-16:1) <=> triglyceride (1-16:1, 2-18:1, 3-16:1) + 1-acylglycerophosphoethanolamine (16:1) in the endoplasmic reticulum membrane. PE (1-16:1, 2-16:1) diacylglycerol (1-16:1, 2-18:1) acyltransferase, ER membrane (EC 2.3.1.158), encoded by LRO1.
- diglyceride (1-16:1, 2-18:1) + phosphatidylethanolamine (1-16:1, 2-18:1) <=> triglyceride (1-16:1, 2-18:1, 3-18:1) + 1-acylglycerophosphoethanolamine (16:1) in the endoplasmic reticulum membrane. PE (1-16:1, 2-18:1) diacylglycerol (1-16:1, 2-18:1) acyltransferase, ER membrane (EC 2.3.1.158), encoded by LRO1.
- diglyceride (1-18:0, 2-18:1) + phosphatidylethanolamine (1-16:1, 2-16:1) <=> triglyceride (1-18:0, 2-18:1, 3-16:1) + 1-acylglycerophosphoethanolamine (16:1) in the endoplasmic reticulum membrane. PE (1-16:1, 2-16:1) diacylglycerol (1-18:0, 2-18:1) acyltransferase, ER membrane (EC 2.3.1.158), encoded by LRO1.
- diglyceride (1-18:0, 2-18:1) + phosphatidylethanolamine (1-16:1, 2-18:1) <=> triglyceride (1-18:0, 2-18:1, 3-18:1) + 1-acylglycerophosphoethanolamine (16:1) in the endoplasmic reticulum membrane. PE (1-16:1, 2-18:1) diacylglycerol (1-18:0, 2-18:1) acyltransferase, ER membrane (EC 2.3.1.158), encoded by LRO1.
- diglyceride (1-18:1, 2-18:1) + phosphatidylethanolamine (1-16:1, 2-16:1) <=> triglyceride (1-18:1, 2-18:1, 3-16:1) + 1-acylglycerophosphoethanolamine (16:1) in the endoplasmic reticulum membrane. PE (1-16:1, 2-16:1) diacylglycerol (1-18:1, 2-18:1) acyltransferase, ER membrane (EC 2.3.1.158), encoded by LRO1.
- diglyceride (1-18:1, 2-18:1) + phosphatidylethanolamine (1-18:0, 2-16:1) <=> triglyceride (1-18:1, 2-18:1, 3-16:1) + 1-acylglycerophosphoethanolamine (18:0) in the endoplasmic reticulum membrane. PE (1-18:0, 2-16:1) diacylglycerol (1-18:1, 2-18:1) acyltransferase, ER membrane (EC 2.3.1.158), encoded by LRO1.
- diglyceride (1-16:0, 2-16:1) + phosphatidylethanolamine (1-18:0, 2-16:1) <=> triglyceride (1-16:0, 2-16:1, 3-16:1) + 1-acylglycerophosphoethanolamine (18:0) in the endoplasmic reticulum membrane. PE (1-18:0, 2-16:1) diacylglycerol (1-16:0, 2-16:1) acyltransferase, ER membrane (EC 2.3.1.158), encoded by LRO1.
- diglyceride (1-16:0, 2-16:1) + phosphatidylethanolamine (1-18:0, 2-18:1) <=> triglyceride (1-16:0, 2-16:1, 3-18:1) + 1-acylglycerophosphoethanolamine (18:0) in the endoplasmic reticulum membrane. PE (1-18:0, 2-18:1) diacylglycerol (1-16:0, 2-16:1) acyltransferase, ER membrane (EC 2.3.1.158), encoded by LRO1.
- diglyceride (1-16:1, 2-16:1) + phosphatidylethanolamine (1-18:0, 2-16:1) <=> triglyceride (1-16:1, 2-16:1, 3-16:1) + 1-acylglycerophosphoethanolamine (18:0) in the endoplasmic reticulum membrane. PE (1-18:0, 2-16:1) diacylglycerol (1-16:1, 2-16:1) acyltransferase, ER membrane (EC 2.3.1.158), encoded by LRO1.
- diglyceride (1-16:1, 2-16:1) + phosphatidylethanolamine (1-18:0, 2-18:1) <=> triglyceride (1-16:1, 2-16:1, 3-18:1) + 1-acylglycerophosphoethanolamine (18:0) in the endoplasmic reticulum membrane. PE (1-18:0, 2-18:1) diacylglycerol (1-16:1, 2-16:1) acyltransferase, ER membrane (EC 2.3.1.158), encoded by LRO1.
- diglyceride (1-18:0, 2-16:1) + phosphatidylethanolamine (1-18:0, 2-16:1) <=> triglyceride (1-18:0, 2-16:1, 3-16:1) + 1-acylglycerophosphoethanolamine (18:0) in the endoplasmic reticulum membrane. PE (1-18:0, 2-16:1) diacylglycerol (1-18:0, 2-16:1) acyltransferase, ER membrane (EC 2.3.1.158), encoded by LRO1.
- diglyceride (1-18:0, 2-16:1) + phosphatidylethanolamine (1-18:0, 2-18:1) <=> triglyceride (1-18:0, 2-16:1, 3-18:1) + 1-acylglycerophosphoethanolamine (18:0) in the endoplasmic reticulum membrane. PE (1-18:0, 2-18:1) diacylglycerol (1-18:0, 2-16:1) acyltransferase, ER membrane (EC 2.3.1.158), encoded by LRO1.
- diglyceride (1-18:1, 2-16:1) + phosphatidylethanolamine (1-18:0, 2-16:1) <=> triglyceride (1-18:1, 2-16:1, 3-16:1) + 1-acylglycerophosphoethanolamine (18:0) in the endoplasmic reticulum membrane. PE (1-18:0, 2-16:1) diacylglycerol (1-18:1, 2-16:1) acyltransferase, ER membrane (EC 2.3.1.158), encoded by LRO1.
- diglyceride (1-18:1, 2-16:1) + phosphatidylethanolamine (1-18:0, 2-18:1) <=> triglyceride (1-18:1, 2-16:1, 3-18:1) + 1-acylglycerophosphoethanolamine (18:0) in the endoplasmic reticulum membrane. PE (1-18:0, 2-18:1) diacylglycerol (1-18:1, 2-16:1) acyltransferase, ER membrane (EC 2.3.1.158), encoded by LRO1.
- diglyceride (1-16:0, 2-18:1) + phosphatidylethanolamine (1-18:0, 2-16:1) <=> triglyceride (1-16:0, 2-18:1, 3-16:1) + 1-acylglycerophosphoethanolamine (18:0) in the endoplasmic reticulum membrane. PE (1-18:0, 2-16:1) diacylglycerol (1-16:0, 2-18:1) acyltransferase, ER membrane (EC 2.3.1.158), encoded by LRO1.
- diglyceride (1-16:0, 2-18:1) + phosphatidylethanolamine (1-18:0, 2-18:1) <=> triglyceride (1-16:0, 2-18:1, 3-18:1) + 1-acylglycerophosphoethanolamine (18:0) in the endoplasmic reticulum membrane. PE (1-18:0, 2-18:1) diacylglycerol (1-16:0, 2-18:1) acyltransferase, ER membrane (EC 2.3.1.158), encoded by LRO1.
- diglyceride (1-16:1, 2-18:1) + phosphatidylethanolamine (1-18:0, 2-16:1) <=> triglyceride (1-16:1, 2-18:1, 3-16:1) + 1-acylglycerophosphoethanolamine (18:0) in the endoplasmic reticulum membrane. PE (1-18:0, 2-16:1) diacylglycerol (1-16:1, 2-18:1) acyltransferase, ER membrane (EC 2.3.1.158), encoded by LRO1.
- diglyceride (1-16:1, 2-18:1) + phosphatidylethanolamine (1-18:0, 2-18:1) <=> triglyceride (1-16:1, 2-18:1, 3-18:1) + 1-acylglycerophosphoethanolamine (18:0) in the endoplasmic reticulum membrane. PE (1-18:0, 2-18:1) diacylglycerol (1-16:1, 2-18:1) acyltransferase, ER membrane (EC 2.3.1.158), encoded by LRO1.
- diglyceride (1-18:0, 2-18:1) + phosphatidylethanolamine (1-18:0, 2-16:1) <=> triglyceride (1-18:0, 2-18:1, 3-16:1) + 1-acylglycerophosphoethanolamine (18:0) in the endoplasmic reticulum membrane. PE (1-18:0, 2-16:1) diacylglycerol (1-18:0, 2-18:1) acyltransferase, ER membrane (EC 2.3.1.158), encoded by LRO1.
- diglyceride (1-18:0, 2-18:1) + phosphatidylethanolamine (1-18:0, 2-18:1) <=> triglyceride (1-18:0, 2-18:1, 3-18:1) + 1-acylglycerophosphoethanolamine (18:0) in the endoplasmic reticulum membrane. PE (1-18:0, 2-18:1) diacylglycerol (1-18:0, 2-18:1) acyltransferase, ER membrane (EC 2.3.1.158), encoded by LRO1.
- diglyceride (1-18:1, 2-18:1) + phosphatidylethanolamine (1-18:0, 2-18:1) <=> triglyceride (1-18:1, 2-18:1, 3-18:1) + 1-acylglycerophosphoethanolamine (18:0) in the endoplasmic reticulum membrane. PE (1-18:0, 2-18:1) diacylglycerol (1-18:1, 2-18:1) acyltransferase, ER membrane (EC 2.3.1.158), encoded by LRO1.
- diglyceride (1-18:1, 2-18:1) + phosphatidylethanolamine (1-18:1, 2-18:1) <=> triglyceride (1-18:1, 2-18:1, 3-18:1) + 1-acylglycerophosphoethanolamine (18:1) in the endoplasmic reticulum membrane. PE (1-18:1, 2-18:1) diacylglycerol (1-18:1, 2-18:1) acyltransferase, ER membrane (EC 2.3.1.158), encoded by LRO1.
- diglyceride (1-16:0, 2-16:1) + phosphatidylethanolamine (1-18:1, 2-16:1) <=> triglyceride (1-16:0, 2-16:1, 3-16:1) + 1-acylglycerophosphoethanolamine (18:1) in the endoplasmic reticulum membrane. PE (1-18:1, 2-16:1) diacylglycerol (1-16:0, 2-16:1) acyltransferase, ER membrane (EC 2.3.1.158), encoded by LRO1.
- diglyceride (1-16:0, 2-16:1) + phosphatidylethanolamine (1-18:1, 2-18:1) <=> triglyceride (1-16:0, 2-16:1, 3-18:1) + 1-acylglycerophosphoethanolamine (18:1) in the endoplasmic reticulum membrane. PE (1-18:1, 2-18:1) diacylglycerol (1-16:0, 2-16:1) acyltransferase, ER membrane (EC 2.3.1.158), encoded by LRO1.
- diglyceride (1-16:1, 2-16:1) + phosphatidylethanolamine (1-18:1, 2-16:1) <=> triglyceride (1-16:1, 2-16:1, 3-16:1) + 1-acylglycerophosphoethanolamine (18:1) in the endoplasmic reticulum membrane. PE (1-18:1, 2-16:1) diacylglycerol (1-16:1, 2-16:1) acyltransferase, ER membrane (EC 2.3.1.158), encoded by LRO1.
- diglyceride (1-16:1, 2-16:1) + phosphatidylethanolamine (1-18:1, 2-18:1) <=> triglyceride (1-16:1, 2-16:1, 3-18:1) + 1-acylglycerophosphoethanolamine (18:1) in the endoplasmic reticulum membrane. PE (1-18:1, 2-18:1) diacylglycerol (1-16:1, 2-16:1) acyltransferase, ER membrane (EC 2.3.1.158), encoded by LRO1.
- diglyceride (1-18:0, 2-16:1) + phosphatidylethanolamine (1-18:1, 2-16:1) <=> triglyceride (1-18:0, 2-16:1, 3-16:1) + 1-acylglycerophosphoethanolamine (18:1) in the endoplasmic reticulum membrane. PE (1-18:1, 2-16:1) diacylglycerol (1-18:0, 2-16:1) acyltransferase, ER membrane (EC 2.3.1.158), encoded by LRO1.
- diglyceride (1-18:0, 2-16:1) + phosphatidylethanolamine (1-18:1, 2-18:1) <=> triglyceride (1-18:0, 2-16:1, 3-18:1) + 1-acylglycerophosphoethanolamine (18:1) in the endoplasmic reticulum membrane. PE (1-18:1, 2-18:1) diacylglycerol (1-18:0, 2-16:1) acyltransferase, ER membrane (EC 2.3.1.158), encoded by LRO1.
- diglyceride (1-18:1, 2-16:1) + phosphatidylethanolamine (1-18:1, 2-16:1) <=> triglyceride (1-18:1, 2-16:1, 3-16:1) + 1-acylglycerophosphoethanolamine (18:1) in the endoplasmic reticulum membrane. PE (1-18:1, 2-16:1) diacylglycerol (1-18:1, 2-16:1) acyltransferase, ER membrane (EC 2.3.1.158), encoded by LRO1.
- diglyceride (1-18:1, 2-16:1) + phosphatidylethanolamine (1-18:1, 2-18:1) <=> triglyceride (1-18:1, 2-16:1, 3-18:1) + 1-acylglycerophosphoethanolamine (18:1) in the endoplasmic reticulum membrane. PE (1-18:1, 2-18:1) diacylglycerol (1-18:1, 2-16:1) acyltransferase, ER membrane (EC 2.3.1.158), encoded by LRO1.
- diglyceride (1-16:0, 2-18:1) + phosphatidylethanolamine (1-18:1, 2-16:1) <=> triglyceride (1-16:0, 2-18:1, 3-16:1) + 1-acylglycerophosphoethanolamine (18:1) in the endoplasmic reticulum membrane. PE (1-18:1, 2-16:1) diacylglycerol (1-16:0, 2-18:1) acyltransferase, ER membrane (EC 2.3.1.158), encoded by LRO1.
- diglyceride (1-16:0, 2-18:1) + phosphatidylethanolamine (1-18:1, 2-18:1) <=> triglyceride (1-16:0, 2-18:1, 3-18:1) + 1-acylglycerophosphoethanolamine (18:1) in the endoplasmic reticulum membrane. PE (1-18:1, 2-18:1) diacylglycerol (1-16:0, 2-18:1) acyltransferase, ER membrane (EC 2.3.1.158), encoded by LRO1.
- diglyceride (1-16:1, 2-18:1) + phosphatidylethanolamine (1-18:1, 2-16:1) <=> triglyceride (1-16:1, 2-18:1, 3-16:1) + 1-acylglycerophosphoethanolamine (18:1) in the endoplasmic reticulum membrane. PE (1-18:1, 2-16:1) diacylglycerol (1-16:1, 2-18:1) acyltransferase, ER membrane (EC 2.3.1.158), encoded by LRO1.
- diglyceride (1-16:1, 2-18:1) + phosphatidylethanolamine (1-18:1, 2-18:1) <=> triglyceride (1-16:1, 2-18:1, 3-18:1) + 1-acylglycerophosphoethanolamine (18:1) in the endoplasmic reticulum membrane. PE (1-18:1, 2-18:1) diacylglycerol (1-16:1, 2-18:1) acyltransferase, ER membrane (EC 2.3.1.158), encoded by LRO1.
- diglyceride (1-18:0, 2-18:1) + phosphatidylethanolamine (1-18:1, 2-16:1) <=> triglyceride (1-18:0, 2-18:1, 3-16:1) + 1-acylglycerophosphoethanolamine (18:1) in the endoplasmic reticulum membrane. PE (1-18:1, 2-16:1) diacylglycerol (1-18:0, 2-18:1) acyltransferase, ER membrane (EC 2.3.1.158), encoded by LRO1.
- diglyceride (1-18:0, 2-18:1) + phosphatidylethanolamine (1-18:1, 2-18:1) <=> triglyceride (1-18:0, 2-18:1, 3-18:1) + 1-acylglycerophosphoethanolamine (18:1) in the endoplasmic reticulum membrane. PE (1-18:1, 2-18:1) diacylglycerol (1-18:0, 2-18:1) acyltransferase, ER membrane (EC 2.3.1.158), encoded by LRO1.
- diglyceride (1-18:1, 2-18:1) + phosphatidylethanolamine (1-18:1, 2-16:1) <=> triglyceride (1-18:1, 2-18:1, 3-16:1) + 1-acylglycerophosphoethanolamine (18:1) in the endoplasmic reticulum membrane. PE (1-18:1, 2-16:1) diacylglycerol (1-18:1, 2-18:1) acyltransferase, ER membrane (EC 2.3.1.158), encoded by LRO1.
- diglyceride (1-18:1, 2-18:1) + phosphatidylcholine (1-16:0, 2-16:1) <=> triglyceride (1-18:1, 2-18:1, 3-16:1) + 1-acylglycerophosphocholine (16:0) in the endoplasmic reticulum membrane. PC (1-16:0, 2-16:1) diacylglycerol (1-18:1, 2-18:1) acyltransferase, ER membrane (EC 2.3.1.158), encoded by LRO1.
- diglyceride (1-16:0, 2-16:1) + phosphatidylcholine (1-16:0, 2-16:1) <=> triglyceride (1-16:0, 2-16:1, 3-16:1) + 1-acylglycerophosphocholine (16:0) in the endoplasmic reticulum membrane. PC (1-16:0, 2-16:1) diacylglycerol (1-16:0, 2-16:1) acyltransferase, ER membrane (EC 2.3.1.158), encoded by LRO1.
- diglyceride (1-16:0, 2-16:1) + phosphatidylcholine (1-16:0, 2-18:1) <=> triglyceride (1-16:0, 2-16:1, 3-18:1) + 1-acylglycerophosphocholine (16:0) in the endoplasmic reticulum membrane. PC (1-16:0, 2-18:1) diacylglycerol (1-16:0, 2-16:1) acyltransferase, ER membrane (EC 2.3.1.158), encoded by LRO1.
- diglyceride (1-16:1, 2-16:1) + phosphatidylcholine (1-16:0, 2-16:1) <=> triglyceride (1-16:1, 2-16:1, 3-16:1) + 1-acylglycerophosphocholine (16:0) in the endoplasmic reticulum membrane. PC (1-16:0, 2-16:1) diacylglycerol (1-16:1, 2-16:1) acyltransferase, ER membrane (EC 2.3.1.158), encoded by LRO1.
- diglyceride (1-16:1, 2-16:1) + phosphatidylcholine (1-16:0, 2-18:1) <=> triglyceride (1-16:1, 2-16:1, 3-18:1) + 1-acylglycerophosphocholine (16:0) in the endoplasmic reticulum membrane. PC (1-16:0, 2-18:1) diacylglycerol (1-16:1, 2-16:1) acyltransferase, ER membrane (EC 2.3.1.158), encoded by LRO1.
- diglyceride (1-18:0, 2-16:1) + phosphatidylcholine (1-16:0, 2-16:1) <=> triglyceride (1-18:0, 2-16:1, 3-16:1) + 1-acylglycerophosphocholine (16:0) in the endoplasmic reticulum membrane. PC (1-16:0, 2-16:1) diacylglycerol (1-18:0, 2-16:1) acyltransferase, ER membrane (EC 2.3.1.158), encoded by LRO1.
- diglyceride (1-18:0, 2-16:1) + phosphatidylcholine (1-16:0, 2-18:1) <=> triglyceride (1-18:0, 2-16:1, 3-18:1) + 1-acylglycerophosphocholine (16:0) in the endoplasmic reticulum membrane. PC (1-16:0, 2-18:1) diacylglycerol (1-18:0, 2-16:1) acyltransferase, ER membrane (EC 2.3.1.158), encoded by LRO1.
- diglyceride (1-18:1, 2-16:1) + phosphatidylcholine (1-16:0, 2-16:1) <=> triglyceride (1-18:1, 2-16:1, 3-16:1) + 1-acylglycerophosphocholine (16:0) in the endoplasmic reticulum membrane. PC (1-16:0, 2-16:1) diacylglycerol (1-18:1, 2-16:1) acyltransferase, ER membrane (EC 2.3.1.158), encoded by LRO1.
- diglyceride (1-18:1, 2-16:1) + phosphatidylcholine (1-16:0, 2-18:1) <=> triglyceride (1-18:1, 2-16:1, 3-18:1) + 1-acylglycerophosphocholine (16:0) in the endoplasmic reticulum membrane. PC (1-16:0, 2-18:1) diacylglycerol (1-18:1, 2-16:1) acyltransferase, ER membrane (EC 2.3.1.158), encoded by LRO1.
- diglyceride (1-16:0, 2-18:1) + phosphatidylcholine (1-16:0, 2-16:1) <=> triglyceride (1-16:0, 2-18:1, 3-16:1) + 1-acylglycerophosphocholine (16:0) in the endoplasmic reticulum membrane. PC (1-16:0, 2-16:1) diacylglycerol (1-16:0, 2-18:1) acyltransferase, ER membrane (EC 2.3.1.158), encoded by LRO1.
- diglyceride (1-16:0, 2-18:1) + phosphatidylcholine (1-16:0, 2-18:1) <=> triglyceride (1-16:0, 2-18:1, 3-18:1) + 1-acylglycerophosphocholine (16:0) in the endoplasmic reticulum membrane. PC (1-16:0, 2-18:1) diacylglycerol (1-16:0, 2-18:1) acyltransferase, ER membrane (EC 2.3.1.158), encoded by LRO1.
- diglyceride (1-16:1, 2-18:1) + phosphatidylcholine (1-16:0, 2-16:1) <=> triglyceride (1-16:1, 2-18:1, 3-16:1) + 1-acylglycerophosphocholine (16:0) in the endoplasmic reticulum membrane. PC (1-16:0, 2-16:1) diacylglycerol (1-16:1, 2-18:1) acyltransferase, ER membrane (EC 2.3.1.158), encoded by LRO1.
- diglyceride (1-16:1, 2-18:1) + phosphatidylcholine (1-16:0, 2-18:1) <=> triglyceride (1-16:1, 2-18:1, 3-18:1) + 1-acylglycerophosphocholine (16:0) in the endoplasmic reticulum membrane. PC (1-16:0, 2-18:1) diacylglycerol (1-16:1, 2-18:1) acyltransferase, ER membrane (EC 2.3.1.158), encoded by LRO1.
- diglyceride (1-18:0, 2-18:1) + phosphatidylcholine (1-16:0, 2-16:1) <=> triglyceride (1-18:0, 2-18:1, 3-16:1) + 1-acylglycerophosphocholine (16:0) in the endoplasmic reticulum membrane. PC (1-16:0, 2-16:1) diacylglycerol (1-18:0, 2-18:1) acyltransferase, ER membrane (EC 2.3.1.158), encoded by LRO1.
- diglyceride (1-18:0, 2-18:1) + phosphatidylcholine (1-16:0, 2-18:1) <=> triglyceride (1-18:0, 2-18:1, 3-18:1) + 1-acylglycerophosphocholine (16:0) in the endoplasmic reticulum membrane. PC (1-16:0, 2-18:1) diacylglycerol (1-18:0, 2-18:1) acyltransferase, ER membrane (EC 2.3.1.158), encoded by LRO1.
- diglyceride (1-18:1, 2-18:1) + phosphatidylcholine (1-16:0, 2-18:1) <=> triglyceride (1-18:1, 2-18:1, 3-18:1) + 1-acylglycerophosphocholine (16:0) in the endoplasmic reticulum membrane. PC (1-16:0, 2-18:1) diacylglycerol (1-18:1, 2-18:1) acyltransferase, ER membrane (EC 2.3.1.158), encoded by LRO1.
- diglyceride (1-18:1, 2-18:1) + phosphatidylcholine (1-16:1, 2-18:1) <=> triglyceride (1-18:1, 2-18:1, 3-18:1) + 1-acylglycerophosphocholine (16:1) in the endoplasmic reticulum membrane. PC (1-16:1, 2-18:1) diacylglycerol (1-18:1, 2-18:1) acyltransferase, ER membrane (EC 2.3.1.158), encoded by LRO1.
- diglyceride (1-16:0, 2-16:1) + phosphatidylcholine (1-16:1, 2-16:1) <=> triglyceride (1-16:0, 2-16:1, 3-16:1) + 1-acylglycerophosphocholine (16:1) in the endoplasmic reticulum membrane. PC (1-16:1, 2-16:1) diacylglycerol (1-16:0, 2-16:1) acyltransferase, ER membrane (EC 2.3.1.158), encoded by LRO1.
- diglyceride (1-16:0, 2-16:1) + phosphatidylcholine (1-16:1, 2-18:1) <=> triglyceride (1-16:0, 2-16:1, 3-18:1) + 1-acylglycerophosphocholine (16:1) in the endoplasmic reticulum membrane. PC (1-16:1, 2-18:1) diacylglycerol (1-16:0, 2-16:1) acyltransferase, ER membrane (EC 2.3.1.158), encoded by LRO1.